Organism: Saccharomyces cerevisiae
Category: Metabolite Pathway / Metabolic

Description
The biosynthesis of cardiolipin (CL) begins in the endoplasmic reticulum. Glycerone phosphate interacts with an NADPH resulting in the release of NADP and glycerol 3-phosphate. Glycerol 3-phosphate reacts with glycerol-3-phosphate O-acyltransferase resulting in the release of 1-acyl-sn-glycerol 3-phosphate (lysophosphatidic acid or LysoPA). The resulting compound reacts with an acyl-CoA via lysophosphatidate acyltransferase, resulting in the release of a phosphatidic acid (PA or 1,2-diacyl-sn-glycerol 3-phosphate). Phosphatidic acid is transported to the mitochondrial outer membrane. Once in, it gets transported into the mitochondrial inner membrane. The phosphatidic acid reacts with cytidine triphosphate through a phosphatidate cytidyltransferase resulting in the release of a CDP-diacylglycerol (CDP-DG). The resulting compound reacts with a glycerol 3-phosphate through a CDP-diacylglycerol-glycerol-3-phosphate 3-phosphatidyltransferase resulting in the release of cytidine monophosphate and phosphatidylglycerophosphate (PGP). PGP reacts with phosphatidylglycerophosphatase GEP4 resulting in the release of phosphatidylglycerol (PG). PG reacts with a CDP-DG through a cardiolipin synthase resulting in the release of CL and cytidine monophosphate. Cardiolipin remodelling begins with the removal of an acyl chain to form 1-monolysocardiolipin (1-MLCL) via the lipase Cld1p. This is followed by the enzyme Taz1p transferring an acyl chain from a phospholipid (e.g. phosphatidylcholine) to reform cardiolipin.

Steps
1. Hydrogen Ion + Glycerone phosphate + NADPH => NADP + Glycerol 3-phosphate
2. (2E)-Hexadecenoyl-CoA + Glycerol 3-phosphate => Coenzyme A + 1-palmitoylglycerol 3-phosphate; catalyst: Glycerol-3-phosphate O-acyltransferase (GPT2, SCT1)
3. Palmityl-CoA + 1-palmitoylglycerol 3-phosphate => Coenzyme A + PA(10:0/12:0); catalyst: oleoyl-CoA: lysophosphatidate acyltransferase (LOA1, ALE1, TGL4, SLC1, TGL5)
4. Transport: PA(10:0/12:0) [Endoplasmic Reticulum] => PA(10:0/12:0) [Mitochondrial Outer Membrane]; transporter: ERMES COMPLEX (MMM1, MDM12, MDM10, MDM34)
5. Transport: PA(10:0/12:0) [Mitochondrial Outer Membrane] => PA(10:0/12:0) [Inner Membrane]; transporter: Ups1/Mdm35p heterodimer (UPS1, MDM35)
6. PA(10:0/12:0) + Cytidine triphosphate + Hydrogen Ion => CDP-DG(10:0/12:0) + Pyrophosphate; catalyst: Phosphatidate cytidylyltransferase (CDS1, TAM41); EC 2.7.7.41
7. CDP-DG(10:0/12:0) + Glycerol 3-phosphate => Cytidine monophosphate + PGP(16:0/16:0) + Hydrogen Ion; catalyst: CDP-diacylglycerol--glycerol-3-phosphate 3-phosphatidyltransferase (PGS1); EC 2.7.8.5
8. Water + PGP(16:0/16:0) => PG(16:0/16:0) + Phosphate; catalyst: Phosphatidylglycerophosphatase GEP4, mitochondrial (GEP4); EC 3.1.3.27
9. PG(16:0/16:0) + CDP-DG(18:1(11Z)/22:0) => Cytidine monophosphate + Hydrogen Ion + CL(10:0/12:0/18:1(11Z)/22:0); catalyst: Cardiolipin synthase (CMP-forming) (CRD1); EC 2.7.8.41
10. CL(10:0/12:0/18:1(11Z)/22:0) => CL(10:0/12:0/18:1(11Z)/22:0) (the change is not specified)
11. CL(10:0/12:0/18:1(11Z)/22:0) => 1-MLCL(0:0/16:0/16:0/16:0); catalyst: lipase Cldp1 (CENPK1137D_3078)
12. 1-MLCL(0:0/16:0/16:0/16:0) => 2-MLCL(16:0/16:0/16:0/0:0)
13. 2-MLCL(16:0/16:0/16:0/0:0) => 2-MLCL(16:0/16:0/16:0/0:0) (the change is not specified)
14. 2-MLCL(16:0/16:0/16:0/0:0) => CL(10:0/12:0/18:1(11Z)/22:0); catalyst: transacylase Taz1p (CENPK1137D_1833)

Proteins
Glycerol-3-phosphate O-acyltransferase 2 (GPT2, P36148); Glycerol-3-phosphate O-acyltransferase 1 (SCT1, P32784); acyl-CoA:lyso-phospholipid acyltransferase (ALE1, Q08548); Probable 1-acyl-sn-glycerol-3-phosphate acyltransferase (SLC1, P33333); Lipase 4 (TGL4, P36165); Lysophosphatidic acid:oleoyl-CoA acyltransferase 1 (LOA1, Q06508); Lipase 5 (TGL5, Q12043); CDP-diacylglycerol--glycerol-3-phosphate 3-phosphatidyltransferase (PGS1, P25578); Phosphatidate cytidylyltransferase, mitochondrial (TAM41, P53230); Phosphatidylglycerophosphatase GEP4, mitochondrial (GEP4, P38812); Protein UPS1, mitochondrial (UPS1, Q05776); Mitochondrial distribution and morphology protein 34 (MDM34, P53083); Phosphatidate cytidylyltransferase (CDS1, P38221); Mitochondrial distribution and morphology protein 35 (MDM35, O60200); Maintenance of mitochondrial morphology protein 1 (MMM1, P41800); Mitochondrial distribution and morphology protein 10 (MDM10, P18409); Mitochondrial distribution and morphology protein 12 (MDM12, Q92328); Cardiolipin synthase (CMP-forming) (CRD1, Q07560); lipase Cldp1 (CENPK1137D_3078, N1P9W4); transacylase Taz1p (CENPK1137D_1833, N1NWI7)

Metabolites
(2E)-Hexadecenoyl-CoA; 1-MLCL(0:0/16:0/16:0/16:0); 1-palmitoylglycerol 3-phosphate; 2-MLCL(16:0/16:0/16:0/0:0); CDP-DG(10:0/12:0); CDP-DG(18:1(11Z)/22:0); CL(10:0/12:0/18:1(11Z)/22:0); Coenzyme A; Cytidine monophosphate; Cytidine triphosphate; Glycerol 3-phosphate; Glycerone phosphate; Hydrogen Ion; NADP; NADPH; PA(10:0/12:0); PG(16:0/16:0); PGP(16:0/16:0); Palmityl-CoA; Phosphate; Pyrophosphate; Water

References
PMID 8196651, PMID 7961476, PMID 15210723, PMID 7476212, PMID 8789261, PMID 9169874, PMID 11544256, PMID 8196765, PMID 24374639, PMID 7608137, PMID 1332308, PMID 8972579, PMID 8203164

Pathway: Cardiolipin Biosynthesis CL(10:0/12:0/18:1(11Z)/22:0) (SMP0003069, PW003867)